One subsystem of Reduced_model_CF_ZeLa_P8_Bio146 (LewisLabUCSD/iCHO3K), a genome-scale metabolic model of an organism or community that the file does not name: 60 reactions and 36 genes.

1. 7-glutamyl-10FTHF transport, lysosomal
   10-formyltetrahydrofolate-[glu](7) [cytosol] => 10-formyltetrahydrofolate-[glu](7) [lysosome]

2. 10-Formyltetrahydrofolate lysosomal transport via diffusion
   10-formyltetrahydrofolate [cytosol] <=> 10-formyltetrahydrofolate [lysosome]

3. 7-glutamyl-DHF transport, lysosomal
   heptaglutamyl folate (dhf) [cytosol] => heptaglutamyl folate (dhf) [lysosome]

4. 7-glutamyl-THF transport, lysosomal
   heptaglutamyl folate (thf) [cytosol] => heptaglutamyl folate (thf) [lysosome]

5. N-acetyl-galactosamine lysosomal efflux
   n-acetyl-d-galactosamine [lysosome] => n-acetyl-d-galactosamine [cytosol]

6. N-acetyl-glucosamine lysosomal efflux
   n-acetyl-d-glucosamine [lysosome] <=> n-acetyl-d-glucosamine [cytosol]

7. N-acetylneuraminate transport into lysososme
   H+ [cytosol] + n-acetylneuraminate [cytosol] <=> H+ [lysosome] + n-acetylneuraminate [lysosome]
   Genes: Slc17a5

8. adenosine facilated transport from lysosome
   adenosine [lysosome] <=> adenosine [cytosol]
   Genes: Slc29a3

9. V-type ATPase, H+ transporting, lysosomal, EC 3.6.3.14
   atp c10h12n5o13p3 [cytosol] + 3 H+ [cytosol] + h2o [cytosol] => phosphate [cytosol] + adp c10h12n5o10p2 [cytosol] + 4 H+ [lysosome]
   Genes: ((Atp6v0a4 and Atp6v0b and Atp6v0c and Atp6v0e1 and Atp6v0d2) or (Atp6v0a4 and Atp6v0b and Atp6v0c and Atp6v0e1 and Atp6v0d1) or (Atp6v0b and Atp6v0c and Atp6v0e1 and Atp6v0a1 and Atp6v0d2) or (Atp6v0b and Atp6v0c and Atp6v0e1 and Atp6v0a1 and Atp6v0d1) or (Atp6v0b and Atp6v0c and Atp6v0e1 and Atp6v0a4 and Atp6v0d2) or (Atp6v0b and Atp6v0c and Atp6v0e1 and Tcirg1 and Atp6v0d1) or (Atp6v0b and Atp6v0c and Atp6v0e1 and Atp6v0d2 and Atp6v0a4) or (Atp6v0b and Atp6v0c and Atp6v0e1 and Atp6v0d1 and Atp6v0a2) or (Atp6v0b and Atp6v0c and Atp6v0e1 and Tcirg1 and Atp6v0d2) or (Atp6v0b and Atp6v0c and Atp6v0e1 and Atp6v0a4 and Atp6v0d1) or (Atp6v0b and Atp6v0c and Atp6v0e1 and Atp6v0d2 and Atp6v0a2) or (Atp6v0b and Atp6v0c and Atp6v0e1 and Atp6v0d1 and Atp6v0a4) or (Atp6v0b and Atp6v0c and Atp6v0e1 and Tcirg1 and Atp6v0d2) or (Atp6v0b and Atp6v0c and Atp6v0e1 and Tcirg1 and Atp6v0d1)) and ((Atp6v1d and Atp6v1f and Atp6v1e1 and Atp6v1c2 and Atp6v1a and Atp6v1h and Atp6v1g1 and Atp6v1b2) or (Atp6v1d and Atp6v1f and Atp6v1g3 and Atp6v1c2 and Atp6v1b1 and Atp6v1e2 and Atp6v1h and Atp6v1a) or (Atp6v1d and Atp6v1h and Atp6v1f and Atp6v1g2 and Atp6v1e2 and Atp6v1a and Atp6v1b2 and Atp6v1c1) or (Atp6v1d and Atp6v1f and Atp6v1c2 and Atp6v1g2 and Atp6v1a and Atp6v1e2 and Atp6v1h and Atp6v1b2) or (Atp6v1d and Atp6v1f and Atp6v1g2 and Atp6v1h and Atp6v1e1 and Atp6v1c1 and Atp6v1a and Atp6v1b2) or (Atp6v1d and Atp6v1h and Atp6v1f and Atp6v1g2 and Atp6v1e1 and Atp6v1a and Atp6v1c1 and Atp6v1b2) or (Atp6v1d and Atp6v1h and Atp6v1f and Atp6v1g3 and Atp6v1e1 and Atp6v1b1 and Atp6v1a and Atp6v1c1) or (Atp6v1d and Atp6v1f and Atp6v1c2 and Atp6v1e2 and Atp6v1g3 and Atp6v1h and Atp6v1a and Atp6v1b2) or (Atp6v1d and Atp6v1f and Atp6v1g3 and Atp6v1e1 and Atp6v1b1 and Atp6v1a and Atp6v1h and Atp6v1c1) or (Atp6v1d and Atp6v1f and Atp6v1h and Atp6v1e1 and Atp6v1c2 and Atp6v1g2 and Atp6v1b1 and Atp6v1a) or (Atp6v1d and Atp6v1f and Atp6v1g2 and Atp6v1c1 and Atp6v1a and Atp6v1e2 and Atp6v1h and Atp6v1b2) or (Atp6v1d and Atp6v1h and Atp6v1f and Atp6v1a and Atp6v1e2 and Atp6v1g1 and Atp6v1c1 and Atp6v1b2) or (Atp6v1d and Atp6v1h and Atp6v1f and Atp6v1g2 and Atp6v1c2 and Atp6v1b1 and Atp6v1e2 and Atp6v1a) or (Atp6v1d and Atp6v1f and Atp6v1g2 and Atp6v1b1 and Atp6v1e1 and Atp6v1c1 and Atp6v1a and Atp6v1h) or (Atp6v1d and Atp6v1f and Atp6v1e2 and Atp6v1g3 and Atp6v1h and Atp6v1a and Atp6v1b2 and Atp6v1c1) or (Atp6v1d and Atp6v1h and Atp6v1f and Atp6v1g2 and Atp6v1e2 and Atp6v1c1 and Atp6v1a and Atp6v1b2) or (Atp6v1d and Atp6v1f and Atp6v1h and Atp6v1e1 and Atp6v1b1 and Atp6v1a and Atp6v1g3 and Atp6v1c1) or (Atp6v1d and Atp6v1h and Atp6v1f and Atp6v1g2 and Atp6v1e1 and Atp6v1c1 and Atp6v1b1 and Atp6v1a) or (Atp6v1d and Atp6v1f and Atp6v1e1 and Atp6v1a and Atp6v1h and Atp6v1g3 and Atp6v1c1 and Atp6v1b2) or (Atp6v1d and Atp6v1h and Atp6v1f and Atp6v1g2 and Atp6v1b1 and Atp6v1e2 and Atp6v1c1 and Atp6v1a) or (Atp6v1d and Atp6v1f and Atp6v1g2 and Atp6v1e2 and Atp6v1h and Atp6v1a and Atp6v1b2 and Atp6v1c1) or (Atp6v1d and Atp6v1h and Atp6v1f and Atp6v1b1 and Atp6v1a and Atp6v1e2 and Atp6v1g1 and Atp6v1c1) or (Atp6v1d and Atp6v1h and Atp6v1f and Atp6v1g2 and Atp6v1b1 and Atp6v1e2 and Atp6v1c1 and Atp6v1a) or (Atp6v1d and Atp6v1f and Atp6v1g3 and Atp6v1c2 and Atp6v1b1 and Atp6v1a and Atp6v1e2 and Atp6v1h) or (Atp6v1d and Atp6v1f and Atp6v1c2 and Atp6v1b1 and Atp6v1e2 and Atp6v1g3 and Atp6v1h and Atp6v1a) or (Atp6v1d and Atp6v1f and Atp6v1g2 and Atp6v1b1 and Atp6v1h and Atp6v1e1 and Atp6v1a and Atp6v1c1) or (Atp6v1d and Atp6v1h and Atp6v1f and Atp6v1g3 and Atp6v1e1 and Atp6v1c1 and Atp6v1a and Atp6v1b2) or (Atp6v1d and Atp6v1h and Atp6v1f and Atp6v1g3 and Atp6v1e2 and Atp6v1a and Atp6v1b2 and Atp6v1c1) or (Atp6v1d and Atp6v1f and Atp6v1g3 and Atp6v1e1 and Atp6v1a and Atp6v1h and Atp6v1c1 and Atp6v1b2) or (Atp6v1d and Atp6v1h and Atp6v1f and Atp6v1b1 and Atp6v1e2 and Atp6v1g3 and Atp6v1c1 and Atp6v1a) or (Atp6v1d and Atp6v1f and Atp6v1e2 and Atp6v1g3 and Atp6v1h and Atp6v1c1 and Atp6v1a and Atp6v1b2) or (Atp6v1d and Atp6v1f and Atp6v1c2 and Atp6v1g2 and Atp6v1b1 and Atp6v1e2 and Atp6v1h and Atp6v1a) or (Atp6v1d and Atp6v1h and Atp6v1f and Atp6v1g3 and Atp6v1e1 and Atp6v1c2 and Atp6v1a and Atp6v1b2) or (Atp6v1d and Atp6v1h and Atp6v1f and Atp6v1c2 and Atp6v1a and Atp6v1e2 and Atp6v1g1 and Atp6v1b2) or (Atp6v1d and Atp6v1f and Atp6v1c1 and Atp6v1g2 and Atp6v1a and Atp6v1e2 and Atp6v1h and Atp6v1b2) or (Atp6v1d and Atp6v1f and Atp6v1g3 and Atp6v1b1 and Atp6v1e2 and Atp6v1h and Atp6v1c1 and Atp6v1a) or (Atp6v1d and Atp6v1h and Atp6v1f and Atp6v1e1 and Atp6v1g2 and Atp6v1b1 and Atp6v1a and Atp6v1c1) or (Atp6v1d and Atp6v1f and Atp6v1h and Atp6v1g3 and Atp6v1e1 and Atp6v1c2 and Atp6v1a and Atp6v1b2) or (Atp6v1d and Atp6v1h and Atp6v1f and Atp6v1e1 and Atp6v1c1 and Atp6v1a and Atp6v1g3 and Atp6v1b2) or (Atp6v1d and Atp6v1h and Atp6v1f and Atp6v1g2 and Atp6v1e2 and Atp6v1c1 and Atp6v1a and Atp6v1b2) or (Atp6v1d and Atp6v1f and Atp6v1g2 and Atp6v1h and Atp6v1e1 and Atp6v1a and Atp6v1b2 and Atp6v1c1) or (Atp6v1d and Atp6v1f and Atp6v1g2 and Atp6v1e1 and Atp6v1c1 and Atp6v1a and Atp6v1h and Atp6v1b2) or (Atp6v1d and Atp6v1f and Atp6v1g2 and Atp6v1e2 and Atp6v1h and Atp6v1a and Atp6v1b2 and Atp6v1c1) or (Atp6v1d and Atp6v1f and Atp6v1g3 and Atp6v1e1 and Atp6v1c1 and Atp6v1a and Atp6v1h and Atp6v1b2) or (Atp6v1d and Atp6v1f and Atp6v1g3 and Atp6v1e2 and Atp6v1h and Atp6v1c1 and Atp6v1a and Atp6v1b2) or (Atp6v1d and Atp6v1f and Atp6v1e1 and Atp6v1c1 and Atp6v1a and Atp6v1h and Atp6v1g1 and Atp6v1b2) or (Atp6v1d and Atp6v1f and Atp6v1g2 and Atp6v1b1 and Atp6v1h and Atp6v1e1 and Atp6v1c1 and Atp6v1a) or (Atp6v1d and Atp6v1f and Atp6v1e1 and Atp6v1c2 and Atp6v1a and Atp6v1h and Atp6v1g3 and Atp6v1b2) or (Atp6v1d and Atp6v1h and Atp6v1f and Atp6v1e1 and Atp6v1c2 and Atp6v1a and Atp6v1g1 and Atp6v1b2) or (Atp6v1d and Atp6v1f and Atp6v1g3 and Atp6v1b1 and Atp6v1e2 and Atp6v1h and Atp6v1a and Atp6v1c1) or (Atp6v1d and Atp6v1f and Atp6v1h and Atp6v1g3 and Atp6v1e1 and Atp6v1b1 and Atp6v1a and Atp6v1c1) or (Atp6v1d and Atp6v1f and Atp6v1h and Atp6v1e1 and Atp6v1a and Atp6v1g3 and Atp6v1c1 and Atp6v1b2) or (Atp6v1d and Atp6v1f and Atp6v1a and Atp6v1e2 and Atp6v1h and Atp6v1g1 and Atp6v1c1 and Atp6v1b2) or (Atp6v1d and Atp6v1f and Atp6v1g2 and Atp6v1b1 and Atp6v1e2 and Atp6v1h and Atp6v1c1 and Atp6v1a) or (Atp6v1d and Atp6v1f and Atp6v1h and Atp6v1g3 and Atp6v1e1 and Atp6v1c1 and Atp6v1b1 and Atp6v1a) or (Atp6v1d and Atp6v1h and Atp6v1f and Atp6v1e1 and Atp6v1c2 and Atp6v1g2 and Atp6v1a and Atp6v1b2) or (Atp6v1d and Atp6v1f and Atp6v1g2 and Atp6v1b1 and Atp6v1h and Atp6v1e1 and Atp6v1a and Atp6v1c1) or (Atp6v1d and Atp6v1f and Atp6v1c2 and Atp6v1a and Atp6v1e2 and Atp6v1h and Atp6v1g1 and Atp6v1b2) or (Atp6v1d and Atp6v1h and Atp6v1f and Atp6v1e1 and Atp6v1c1 and Atp6v1a and Atp6v1g1 and Atp6v1b2) or (Atp6v1d and Atp6v1h and Atp6v1f and Atp6v1b1 and Atp6v1g3 and Atp6v1e1 and Atp6v1c1 and Atp6v1a) or (Atp6v1d and Atp6v1h and Atp6v1f and Atp6v1c1 and Atp6v1b1 and Atp6v1a and Atp6v1e2 and Atp6v1g1) or (Atp6v1d and Atp6v1f and Atp6v1e1 and Atp6v1c2 and Atp6v1b1 and Atp6v1a and Atp6v1h and Atp6v1g3) or (Atp6v1d and Atp6v1h and Atp6v1f and Atp6v1g2 and Atp6v1b1 and Atp6v1e2 and Atp6v1a and Atp6v1c1) or (Atp6v1d and Atp6v1h and Atp6v1f and Atp6v1c2 and Atp6v1b1 and Atp6v1a and Atp6v1e2 and Atp6v1g1) or (Atp6v1d and Atp6v1f and Atp6v1h and Atp6v1e1 and Atp6v1c2 and Atp6v1a and Atp6v1g3 and Atp6v1b2) or (Atp6v1d and Atp6v1f and Atp6v1c2 and Atp6v1a and Atp6v1e2 and Atp6v1h and Atp6v1g3 and Atp6v1b2) or (Atp6v1d and Atp6v1f and Atp6v1g2 and Atp6v1h and Atp6v1e1 and Atp6v1a and Atp6v1b2 and Atp6v1c1) or (Atp6v1d and Atp6v1f and Atp6v1g2 and Atp6v1h and Atp6v1e1 and Atp6v1c2 and Atp6v1a and Atp6v1b2) or (Atp6v1d and Atp6v1f and Atp6v1g3 and Atp6v1c2 and Atp6v1a and Atp6v1e2 and Atp6v1h and Atp6v1b2) or (Atp6v1d and Atp6v1f and Atp6v1e1 and Atp6v1c1 and Atp6v1a and Atp6v1h and Atp6v1g3 and Atp6v1b2) or (Atp6v1d and Atp6v1h and Atp6v1f and Atp6v1g3 and Atp6v1b1 and Atp6v1e2 and Atp6v1c1 and Atp6v1a) or (Atp6v1d and Atp6v1f and Atp6v1h and Atp6v1c2 and Atp6v1b1 and Atp6v1a and Atp6v1e2 and Atp6v1g1) or (Atp6v1d and Atp6v1h and Atp6v1f and Atp6v1e2 and Atp6v1g3 and Atp6v1a and Atp6v1b2 and Atp6v1c1) or (Atp6v1d and Atp6v1h and Atp6v1f and Atp6v1c2 and Atp6v1e2 and Atp6v1g3 and Atp6v1a and Atp6v1b2) or (Atp6v1d and Atp6v1f and Atp6v1b1 and Atp6v1g1 and Atp6v1h and Atp6v1e1 and Atp6v1c1 and Atp6v1a) or (Atp6v1d and Atp6v1h and Atp6v1f and Atp6v1e1 and Atp6v1c1 and Atp6v1b1 and Atp6v1a and Atp6v1g1) or (Atp6v1d and Atp6v1f and Atp6v1g2 and Atp6v1b1 and Atp6v1a and Atp6v1e2 and Atp6v1h and Atp6v1c1) or (Atp6v1d and Atp6v1f and Atp6v1h and Atp6v1g3 and Atp6v1e1 and Atp6v1c2 and Atp6v1b1 and Atp6v1a) or (Atp6v1d and Atp6v1f and Atp6v1b1 and Atp6v1g1 and Atp6v1h and Atp6v1e1 and Atp6v1a and Atp6v1c1) or (Atp6v1d and Atp6v1f and Atp6v1g1 and Atp6v1h and Atp6v1e1 and Atp6v1a and Atp6v1b2 and Atp6v1c1) or (Atp6v1d and Atp6v1f and Atp6v1e1 and Atp6v1c2 and Atp6v1b1 and Atp6v1a and Atp6v1h and Atp6v1g1) or (Atp6v1d and Atp6v1h and Atp6v1f and Atp6v1g2 and Atp6v1c2 and Atp6v1e2 and Atp6v1a and Atp6v1b2) or (Atp6v1d and Atp6v1f and Atp6v1e1 and Atp6v1c2 and Atp6v1g2 and Atp6v1b1 and Atp6v1a and Atp6v1h) or (Atp6v1d and Atp6v1f and Atp6v1b1 and Atp6v1e2 and Atp6v1g3 and Atp6v1h and Atp6v1a and Atp6v1c1) or (Atp6v1d and Atp6v1f and Atp6v1b1 and Atp6v1g3 and Atp6v1e1 and Atp6v1c1 and Atp6v1a and Atp6v1h) or (Atp6v1d and Atp6v1h and Atp6v1f and Atp6v1g3 and Atp6v1c2 and Atp6v1b1 and Atp6v1e2 and Atp6v1a) or (Atp6v1d and Atp6v1h and Atp6v1f and Atp6v1e1 and Atp6v1b1 and Atp6v1a and Atp6v1g3 and Atp6v1c1) or (Atp6v1d and Atp6v1h and Atp6v1f and Atp6v1g3 and Atp6v1e2 and Atp6v1c1 and Atp6v1a and Atp6v1b2) or (Atp6v1d and Atp6v1f and Atp6v1e1 and Atp6v1b1 and Atp6v1a and Atp6v1h and Atp6v1g1 and Atp6v1c1) or (Atp6v1d and Atp6v1f and Atp6v1g2 and Atp6v1c2 and Atp6v1b1 and Atp6v1e2 and Atp6v1h and Atp6v1a) or (Atp6v1d and Atp6v1f and Atp6v1h and Atp6v1e1 and Atp6v1c1 and Atp6v1a and Atp6v1g3 and Atp6v1b2) or (Atp6v1d and Atp6v1f and Atp6v1c2 and Atp6v1g2 and Atp6v1e2 and Atp6v1h and Atp6v1a and Atp6v1b2) or (Atp6v1d and Atp6v1f and Atp6v1g2 and Atp6v1b1 and Atp6v1e2 and Atp6v1h and Atp6v1a and Atp6v1c1) or (Atp6v1d and Atp6v1h and Atp6v1f and Atp6v1e1 and Atp6v1a and Atp6v1g1 and Atp6v1c1 and Atp6v1b2) or (Atp6v1d and Atp6v1f and Atp6v1g2 and Atp6v1b1 and Atp6v1a and Atp6v1e2 and Atp6v1h and Atp6v1c1) or (Atp6v1d and Atp6v1f and Atp6v1g2 and Atp6v1b1 and Atp6v1h and Atp6v1e1 and Atp6v1c1 and Atp6v1a) or (Atp6v1d and Atp6v1h and Atp6v1f and Atp6v1g2 and Atp6v1e1 and Atp6v1c1 and Atp6v1a and Atp6v1b2) or (Atp6v1d and Atp6v1f and Atp6v1g2 and Atp6v1h and Atp6v1e1 and Atp6v1c1 and Atp6v1a and Atp6v1b2) or (Atp6v1d and Atp6v1f and Atp6v1g3 and Atp6v1c1 and Atp6v1a and Atp6v1e2 and Atp6v1h and Atp6v1b2) or (Atp6v1d and Atp6v1h and Atp6v1f and Atp6v1g3 and Atp6v1e1 and Atp6v1a and Atp6v1c1 and Atp6v1b2) or (Atp6v1d and Atp6v1f and Atp6v1g2 and Atp6v1c2 and Atp6v1a and Atp6v1e2 and Atp6v1h and Atp6v1b2) or (Atp6v1d and Atp6v1f and Atp6v1g3 and Atp6v1e2 and Atp6v1h and Atp6v1a and Atp6v1b2 and Atp6v1c1) or (Atp6v1d and Atp6v1f and Atp6v1g2 and Atp6v1e1 and Atp6v1a and Atp6v1h and Atp6v1b2 and Atp6v1c1) or (Atp6v1d and Atp6v1f and Atp6v1g2 and Atp6v1b1 and Atp6v1e1 and Atp6v1a and Atp6v1h and Atp6v1c1) or (Atp6v1d and Atp6v1f and Atp6v1h and Atp6v1c2 and Atp6v1a and Atp6v1e2 and Atp6v1g1 and Atp6v1b2) or (Atp6v1d and Atp6v1f and Atp6v1g3 and Atp6v1c1 and Atp6v1b1 and Atp6v1a and Atp6v1e2 and Atp6v1h) or (Atp6v1d and Atp6v1h and Atp6v1f and Atp6v1g2 and Atp6v1b1 and Atp6v1e2 and Atp6v1a and Atp6v1c1) or (Atp6v1d and Atp6v1f and Atp6v1g3 and Atp6v1a and Atp6v1e2 and Atp6v1h and Atp6v1c1 and Atp6v1b2) or (Atp6v1d and Atp6v1f and Atp6v1g3 and Atp6v1e1 and Atp6v1c1 and Atp6v1b1 and Atp6v1a and Atp6v1h) or (Atp6v1d and Atp6v1h and Atp6v1f and Atp6v1g3 and Atp6v1e1 and Atp6v1c2 and Atp6v1b1 and Atp6v1a) or (Atp6v1d and Atp6v1f and Atp6v1h and Atp6v1g3 and Atp6v1e1 and Atp6v1a and Atp6v1c1 and Atp6v1b2) or (Atp6v1d and Atp6v1h and Atp6v1f and Atp6v1g2 and Atp6v1e2 and Atp6v1a and Atp6v1b2 and Atp6v1c1) or (Atp6v1d and Atp6v1f and Atp6v1h and Atp6v1b1 and Atp6v1a and Atp6v1e2 and Atp6v1g1 and Atp6v1c1) or (Atp6v1d and Atp6v1f and Atp6v1h and Atp6v1g3 and Atp6v1e1 and Atp6v1c1 and Atp6v1a and Atp6v1b2) or (Atp6v1d and Atp6v1f and Atp6v1e1 and Atp6v1c2 and Atp6v1g2 and Atp6v1a and Atp6v1h and Atp6v1b2) or (Atp6v1d and Atp6v1f and Atp6v1c1 and Atp6v1g2 and Atp6v1b1 and Atp6v1a and Atp6v1e2 and Atp6v1h) or (Atp6v1d and Atp6v1h and Atp6v1f and Atp6v1g3 and Atp6v1c2 and Atp6v1e2 and Atp6v1a and Atp6v1b2) or (Atp6v1d and Atp6v1f and Atp6v1h and Atp6v1e1 and Atp6v1c2 and Atp6v1b1 and Atp6v1a and Atp6v1g3) or (Atp6v1d and Atp6v1h and Atp6v1f and Atp6v1e1 and Atp6v1c2 and Atp6v1b1 and Atp6v1a and Atp6v1g1) or (Atp6v1d and Atp6v1f and Atp6v1c1 and Atp6v1a and Atp6v1e2 and Atp6v1h and Atp6v1g3 and Atp6v1b2) or (Atp6v1d and Atp6v1f and Atp6v1e1 and Atp6v1a and Atp6v1h and Atp6v1g1 and Atp6v1c1 and Atp6v1b2) or (Atp6v1d and Atp6v1h and Atp6v1f and Atp6v1g2 and Atp6v1e1 and Atp6v1b1 and Atp6v1a and Atp6v1c1) or (Atp6v1d and Atp6v1f and Atp6v1g2 and Atp6v1h and Atp6v1e1 and Atp6v1c2 and Atp6v1b1 and Atp6v1a) or (Atp6v1d and Atp6v1f and Atp6v1c1 and Atp6v1a and Atp6v1e2 and Atp6v1h and Atp6v1g1 and Atp6v1b2) or (Atp6v1d and Atp6v1f and Atp6v1b1 and Atp6v1a and Atp6v1e2 and Atp6v1h and Atp6v1g1 and Atp6v1c1) or (Atp6v1d and Atp6v1f and Atp6v1g2 and Atp6v1e2 and Atp6v1h and Atp6v1c1 and Atp6v1a and Atp6v1b2) or (Atp6v1d and Atp6v1h and Atp6v1f and Atp6v1e1 and Atp6v1c2 and Atp6v1g2 and Atp6v1b1 and Atp6v1a) or (Atp6v1d and Atp6v1h and Atp6v1f and Atp6v1e2 and Atp6v1g3 and Atp6v1c1 and Atp6v1a and Atp6v1b2) or (Atp6v1d and Atp6v1f and Atp6v1e1 and Atp6v1b1 and Atp6v1a and Atp6v1h and Atp6v1g3 and Atp6v1c1) or (Atp6v1d and Atp6v1h and Atp6v1f and Atp6v1c1 and Atp6v1a and Atp6v1e2 and Atp6v1g1 and Atp6v1b2) or (Atp6v1d and Atp6v1f and Atp6v1g2 and Atp6v1e1 and Atp6v1c1 and Atp6v1a and Atp6v1h and Atp6v1b2) or (Atp6v1d and Atp6v1f and Atp6v1g1 and Atp6v1h and Atp6v1e1 and Atp6v1c1 and Atp6v1a and Atp6v1b2) or (Atp6v1d and Atp6v1h and Atp6v1f and Atp6v1e1 and Atp6v1c1 and Atp6v1g2 and Atp6v1b1 and Atp6v1a) or (Atp6v1d and Atp6v1f and Atp6v1g3 and Atp6v1b1 and Atp6v1a and Atp6v1e2 and Atp6v1h and Atp6v1c1) or (Atp6v1d and Atp6v1f and Atp6v1g3 and Atp6v1e1 and Atp6v1c2 and Atp6v1a and Atp6v1h and Atp6v1b2) or (Atp6v1d and Atp6v1f and Atp6v1g2 and Atp6v1a and Atp6v1e2 and Atp6v1h and Atp6v1c1 and Atp6v1b2) or (Atp6v1d and Atp6v1f and Atp6v1g2 and Atp6v1c2 and Atp6v1e2 and Atp6v1h and Atp6v1a and Atp6v1b2) or (Atp6v1d and Atp6v1f and Atp6v1h and Atp6v1c1 and Atp6v1b1 and Atp6v1a and Atp6v1e2 and Atp6v1g1) or (Atp6v1d and Atp6v1h and Atp6v1f and Atp6v1e1 and Atp6v1c2 and Atp6v1a and Atp6v1g3 and Atp6v1b2) or (Atp6v1d and Atp6v1h and Atp6v1f and Atp6v1c2 and Atp6v1g2 and Atp6v1b1 and Atp6v1e2 and Atp6v1a) or (Atp6v1d and Atp6v1f and Atp6v1g2 and Atp6v1e1 and Atp6v1a and Atp6v1h and Atp6v1b2 and Atp6v1c1) or (Atp6v1d and Atp6v1f and Atp6v1g2 and Atp6v1c2 and Atp6v1b1 and Atp6v1a and Atp6v1e2 and Atp6v1h) or (Atp6v1d and Atp6v1f and Atp6v1h and Atp6v1e1 and Atp6v1c2 and Atp6v1a and Atp6v1g1 and Atp6v1b2) or (Atp6v1d and Atp6v1f and Atp6v1c2 and Atp6v1g2 and Atp6v1b1 and Atp6v1a and Atp6v1e2 and Atp6v1h) or (Atp6v1d and Atp6v1h and Atp6v1f and Atp6v1c2 and Atp6v1g2 and Atp6v1e2 and Atp6v1a and Atp6v1b2) or (Atp6v1d and Atp6v1f and Atp6v1b1 and Atp6v1e2 and Atp6v1g3 and Atp6v1h and Atp6v1c1 and Atp6v1a) or (Atp6v1d and Atp6v1f and Atp6v1h and Atp6v1e1 and Atp6v1c2 and Atp6v1g2 and Atp6v1a and Atp6v1b2) or (Atp6v1d and Atp6v1f and Atp6v1g2 and Atp6v1e1 and Atp6v1c2 and Atp6v1b1 and Atp6v1a and Atp6v1h) or (Atp6v1d and Atp6v1h and Atp6v1f and Atp6v1e1 and Atp6v1c1 and Atp6v1g2 and Atp6v1a and Atp6v1b2) or (Atp6v1d and Atp6v1f and Atp6v1h and Atp6v1a and Atp6v1e2 and Atp6v1g1 and Atp6v1c1 and Atp6v1b2) or (Atp6v1d and Atp6v1f and Atp6v1g2 and Atp6v1e2 and Atp6v1h and Atp6v1c1 and Atp6v1a and Atp6v1b2) or (Atp6v1d and Atp6v1f and Atp6v1g2 and Atp6v1b1 and Atp6v1e2 and Atp6v1h and Atp6v1a and Atp6v1c1) or (Atp6v1d and Atp6v1f and Atp6v1g2 and Atp6v1b1 and Atp6v1e2 and Atp6v1h and Atp6v1c1 and Atp6v1a) or (Atp6v1d and Atp6v1f and Atp6v1c1 and Atp6v1b1 and Atp6v1a and Atp6v1e2 and Atp6v1h and Atp6v1g3) or (Atp6v1d and Atp6v1f and Atp6v1g2 and Atp6v1e1 and Atp6v1c2 and Atp6v1a and Atp6v1h and Atp6v1b2) or (Atp6v1d and Atp6v1f and Atp6v1h and Atp6v1c1 and Atp6v1a and Atp6v1e2 and Atp6v1g1 and Atp6v1b2) or (Atp6v1d and Atp6v1f and Atp6v1g3 and Atp6v1c2 and Atp6v1e2 and Atp6v1h and Atp6v1a and Atp6v1b2) or (Atp6v1d and Atp6v1f and Atp6v1c1 and Atp6v1b1 and Atp6v1a and Atp6v1e2 and Atp6v1h and Atp6v1g1) or (Atp6v1d and Atp6v1f and Atp6v1e1 and Atp6v1c1 and Atp6v1b1 and Atp6v1a and Atp6v1h and Atp6v1g1) or (Atp6v1d and Atp6v1h and Atp6v1f and Atp6v1g2 and Atp6v1e1 and Atp6v1c2 and Atp6v1b1 and Atp6v1a) or (Atp6v1d and Atp6v1f and Atp6v1c2 and Atp6v1b1 and Atp6v1a and Atp6v1e2 and Atp6v1h and Atp6v1g1) or (Atp6v1d and Atp6v1f and Atp6v1g3 and Atp6v1e1 and Atp6v1c2 and Atp6v1b1 and Atp6v1a and Atp6v1h) or (Atp6v1d and Atp6v1f and Atp6v1g2 and Atp6v1b1 and Atp6v1e1 and Atp6v1a and Atp6v1h and Atp6v1c1) or (Atp6v1d and Atp6v1h and Atp6v1f and Atp6v1e1 and Atp6v1g2 and Atp6v1a and Atp6v1c1 and Atp6v1b2) or (Atp6v1d and Atp6v1h and Atp6v1f and Atp6v1b1 and Atp6v1e2 and Atp6v1g3 and Atp6v1a and Atp6v1c1) or (Atp6v1d and Atp6v1f and Atp6v1g2 and Atp6v1a and Atp6v1e2 and Atp6v1h and Atp6v1c1 and Atp6v1b2) or (Atp6v1d and Atp6v1h and Atp6v1f and Atp6v1c2 and Atp6v1b1 and Atp6v1e2 and Atp6v1g3 and Atp6v1a) or (Atp6v1d and Atp6v1h and Atp6v1f and Atp6v1g3 and Atp6v1b1 and Atp6v1e2 and Atp6v1a and Atp6v1c1) or (Atp6v1d and Atp6v1f and Atp6v1a and Atp6v1e2 and Atp6v1h and Atp6v1g3 and Atp6v1c1 and Atp6v1b2) or (Atp6v1d and Atp6v1f and Atp6v1g2 and Atp6v1c1 and Atp6v1b1 and Atp6v1a and Atp6v1e2 and Atp6v1h) or (Atp6v1d and Atp6v1h and Atp6v1f and Atp6v1e1 and Atp6v1c2 and Atp6v1b1 and Atp6v1a and Atp6v1g3) or (Atp6v1d and Atp6v1h and Atp6v1f and Atp6v1e1 and Atp6v1b1 and Atp6v1a and Atp6v1g1 and Atp6v1c1) or (Atp6v1d and Atp6v1h and Atp6v1f and Atp6v1e1 and Atp6v1a and Atp6v1g3 and Atp6v1c1 and Atp6v1b2) or (Atp6v1d and Atp6v1f and Atp6v1h and Atp6v1e1 and Atp6v1c2 and Atp6v1b1 and Atp6v1a and Atp6v1g1) or (Atp6v1d and Atp6v1f and Atp6v1b1 and Atp6v1a and Atp6v1e2 and Atp6v1h and Atp6v1g3 and Atp6v1c1) or (Atp6v1d and Atp6v1f and Atp6v1c2 and Atp6v1b1 and Atp6v1a and Atp6v1e2 and Atp6v1h and Atp6v1g3) or (Atp6v1d and Atp6v1h and Atp6v1f and Atp6v1g3 and Atp6v1e1 and Atp6v1c1 and Atp6v1b1 and Atp6v1a) or (Atp6v1d and Atp6v1f and Atp6v1g2 and Atp6v1b1 and Atp6v1e1 and Atp6v1c1 and Atp6v1a and Atp6v1h) or (Atp6v1d and Atp6v1h and Atp6v1f and Atp6v1g2 and Atp6v1e1 and Atp6v1c2 and Atp6v1a and Atp6v1b2) or (Atp6v1d and Atp6v1f and Atp6v1b1 and Atp6v1g3 and Atp6v1h and Atp6v1e1 and Atp6v1c1 and Atp6v1a))

10. BiGGRxn76
   hyaluronan [cytosol] <=> hyaluronan [lysosome]
   Genes: Hyal2 or Hyal1 or Hyal3 or Hyal4 or Cemip2 or LOC100759710 or LOC100759996 or LOC100760289 or Cemip or LOC100764094 or LOC100767253 or LOC103158809

11. choline phosphate intracellular transport
   choline phosphate c5h13no4p [cytosol] <=> choline phosphate c5h13no4p [lysosome]

12. CoA transport in lysosome via diffusion
   CoA [cytosol] <=> CoA [lysosome]

13. chondroitin sulfate A transport, extracellular to lysosome
   chondroitin sulfate a (galnac4s-glca) proteoglycan [extracellular space] => chondroitin sulfate a (galnac4s-glca) proteoglycan [lysosome]

14. chondroitin sulfate B transport, extracellular to lysosome
   chondroitin sulfate b / dermatan sulfate (idoa2s-galnac4s) proteoglycan [extracellular space] => chondroitin sulfate b / dermatan sulfate (idoa2s-galnac4s) proteoglycan [lysosome]

15. chondroitin sulfate C transport, extracellular to lysosome
   chondroitin sulfate c (galnac6s-glca) proteoglycan [extracellular space] => chondroitin sulfate c (galnac6s-glca) proteoglycan [lysosome]

16. chondroitin sulfate D transport, extracellular to lysosome
   chondroitin sulfate d (glcnac6s-glca2s) proteoglycan [extracellular space] => chondroitin sulfate d (glcnac6s-glca2s) proteoglycan [lysosome]

17. chondroitin sulfate E transport, extracellular to lysosome
   chondroitin sulfate e (galnac4,6dis-glca) proteoglycan [extracellular space] => chondroitin sulfate e (galnac4,6dis-glca) proteoglycan [lysosome]

18. dihydrofolate reversible lysosomal transport
   7,8-dihydrofolate [cytosol] <=> 7,8-dihydrofolate [lysosome]

19. digalside hs intracellular transport
   digalactosylceramide [cytosol] <=> digalactosylceramide [lysosome]

20. L-fucose efflux from lysosome
   l-fucose [lysosome] => l-fucose [cytosol]

21. galactose efflux from lysosome
   d-galactose [lysosome] => d-galactose [cytosol]

22. globoside intracellular transport
   globoside [cytosol] <=> globoside [lysosome]

23. glucose efflux from lysosome
   d-glucose [lysosome] => d-glucose [cytosol]

24. glucuronate transport, lysososme
   H+ [cytosol] + d-glucuronate [cytosol] <=> H+ [lysosome] + d-glucuronate [lysosome]
   Genes: Slc17a5

25. Glutamate transport, lysosomal
   l-glutamate(1-) [lysosome] => l-glutamate(1-) [cytosol]

26. Ganglioside Gm1 Endocytosis
   ganglioside gm1 [extracellular space] => ganglioside gm1 [lysosome]

27. guanosine facilated transport from lysosome
   guanosine [lysosome] <=> guanosine [cytosol]
   Genes: Slc29a3

28. H2O transport, lysosomal
   h2o [cytosol] <=> h2o [lysosome]

29. heparan sulfate transport, extracellular to lysosome
   heparan sulfate proteoglycan [extracellular space] => heparan sulfate proteoglycan [lysosome]

30. iduronate transport into lysososme
   H+ [cytosol] + l-iduronate [cytosol] <=> H+ [lysosome] + l-iduronate [lysosome]
   Genes: Slc17a5

31. keratan sulfate II (core 2) transport, extracellular to lysosome
   keratan sulfate ii (core 2-linked) [extracellular space] => keratan sulfate ii (core 2-linked) [lysosome]

32. keratan sulfate II (core 4) transport, extracellular to lysosome
   keratan sulfate ii (core 4-linked) [extracellular space] => keratan sulfate ii (core 4-linked) [lysosome]

33. keratan sulfate I transport, extracellular to lysosome
   keratan sulfate i [extracellular space] => keratan sulfate i [lysosome]

34. lactose transport from cytosol to lysosome (via autophagocytosis)
   lactose [cytosol] => lactose [lysosome]

35. mannose efflux from lysosome
   d-mannose [lysosome] => d-mannose [cytosol]

36. n2m2nmasn transport, extracellular to lysosome
   n-acetyl-beta-d-glucosaminyl-1,2-alpha-d-mannosyl-1,3-(n-acetyl-beta-d-glucosaminyl-1,2-alpha-d-mannosyl-1,6)-(n-acetyl-beta-d-glucosaminyl-1,4)-beta-d-mannosyl-1,4-n-acetyl-beta-d-glucosaminyl-r [extracellular space] => n-acetyl-beta-d-glucosaminyl-1,2-alpha-d-mannosyl-1,3-(n-acetyl-beta-d-glucosaminyl-1,2-alpha-d-mannosyl-1,6)-(n-acetyl-beta-d-glucosaminyl-1,4)-beta-d-mannosyl-1,4-n-acetyl-beta-d-glucosaminyl-r [lysosome]

37. fatty acid intracellular transport
   rtotal c [cytosol] <=> rtotal c [lysosome]

38. s2l2fn2m2masn transport, extracellular to lysosome
   pa6 [extracellular space] => pa6 [lysosome]

39. Sulfate transport (lysosome)
   sulfate [lysosome] <=> sulfate [cytosol]

40. sphingosine intracellular transport
   sphingosine cytosol [cytosol] <=> sphingosine cytosol [lysosome]

41. sphingomyelin intracellular transport
   sphingomyelin betaine [cytosol] <=> sphingomyelin betaine [lysosome]

42. SameRxns112
   amp c10h12n5o7p [lysosome] <=> amp c10h12n5o7p [cytosol]

43. SameRxns113
   deoxyguanosine [lysosome] <=> deoxyguanosine [cytosol]

44. SameRxns114
   DGMP [lysosome] <=> dgmp c10h12n5o7p [cytosol]

45. SameRxns115
   gmp c10h12n5o8p [lysosome] <=> gmp c10h12n5o8p [cytosol]

46. SameRxns116
   2-deoxyadenosine [lysosome] <=> deoxyadenosine [cytosol]

47. SameRxns119
   ump c9h11n2o9p [lysosome] <=> ump c9h11n2o9p [cytosol]

48. SameRxns120
   2'-deoxycytidine [lysosome] <=> deoxycytidine [cytosol]

49. SameRxns121
   dtmp c10h13n2o8p [lysosome] <=> dtmp c10h13n2o8p [cytosol]

50. 5,6,7,8-Tetrahydrofolate transport, diffusion, lysosomal
   5,6,7,8-tetrahydrofolate [cytosol] <=> 5,6,7,8-tetrahydrofolate [lysosome]

51. thymidine facilated transport from lysosome
   thymidine c10h14n2o5 [lysosome] <=> thymidine c10h14n2o5 [cytosol]
   Genes: Slc29a3

52. Uridine facilated transport from lysosome
   uridine [lysosome] <=> uridine [cytosol]
   Genes: Slc29a3

53. cholesterol vesicular transport
   chsterol c [lysosome] <=> chsterol c [cytosol]

54. Facilitated diffusion
   phosphate [lysosome] => phosphate [cytosol]

55. Xylose efflux from lysosome
   aldehydo-d-xylose [lysosome] => aldehydo-d-xylose [cytosol]

56. dCMP transport to lysosol
   dcmp c9h12n3o7p [cytosol] <=> DCMP [lysosome]

57. Transport of Dephospho Coenzyme A via Diffusion, Lysosomal
   dephospho coenzyme a [lysosome] <=> dephospho-coa [cytosol]

58. HMR_8491
   damp c10h12n5o6p [cytosol] <=> damp(2-) [lysosome]

59. Transport of Gd1B
   gd1b [cytosol] <=> gd1b [lysosome]

60. Adenosine 3', 5'-Bisphosphate Lysosome Transport
   adenosine 3',5'-bismonophosphate [lysosome] => adenosine 3',5'-bismonophosphate [cytosol]

Subsystem: TRANSPORT, LYSOSOMAL